Cardiolipin Biosynthesis CL(i-13:0/i-21:0/18:2(9Z,11Z)/a-25:0)[rac] (PW558132)

Organism: Mus musculus
Category: Metabolic
Propagated by homology from PW507850

Summary
Cardiolipin (CL) is an important component of the inner mitochondrial membrane where it constitutes about 20% of the total lipid composition. It is essential for the optimal function of numerous enzymes that are involved in mitochondrial energy metabolism (Wikipedia). Cardiolipin biosynthesis occurs mainly in the mitochondria, but there also exists an alternative synthesis route for CDP-diacylglycerol that takes place in the endoplasmic reticulum. This second route may supplement this pathway. All membrane-localized enzymes are coloured dark green in the image. First, dihydroxyacetone phosphate (or glycerone phosphate) from glycolysis is used by the cytosolic enzyme glycerol-3-phosphate dehydrogenase [NAD(+)] to synthesize sn-glycerol 3-phosphate. Second, the mitochondrial outer membrane enzyme glycerol-3-phosphate acyltransferase esterifies an acyl-group to the sn-1 position of sn-glycerol 3-phosphate to form 1-acyl-sn-glycerol 3-phosphate (lysophosphatidic acid or LPA). Third, the enzyme 1-acyl-sn-glycerol-3-phosphate acyltransferase converts LPA into phosphatidic acid (PA or 1,2-diacyl-sn-glycerol 3-phosphate) by esterifying an acyl-group to the sn-2 position of the glycerol backbone. PA is then transferred to the inner mitochondrial membrane to continue cardiolipin synthesis. Fourth, magnesium-dependent phosphatidate cytidylyltransferase catalyzes the conversion of PA into CDP-diacylglycerol. Fifth, CDP-diacylglycerol--glycerol-3-phosphate 3-phosphatidyltransferase synthesizes phosphatidylglycerophosphate (PGP). Sixth, phosphatidylglycerophosphatase and protein-tyrosine phosphatase dephosphorylates PGP to form phosphatidylglycerol (PG). Last, cardiolipin synthase catalyzes the synthesis of cardiolipin by transferring a phosphatidyl group from a second CDP-diacylglycerol to PG. It requires a divalent metal cation cofactor.

Reactions among these elements
1. Dihydroxyacetone phosphate + NADH => Glycerol 3-phosphate + NAD; catalysed by Glycerol-3-phosphate dehydrogenase [NAD(+)], cytoplasmic (Gpd1)
2. Isotridecanoyl-CoA + Glycerol 3-phosphate => Coenzyme A + LysoPA(i-13:0/0:0); catalysed by Glycerol-3-phosphate acyltransferase
3. LysoPA(i-13:0/0:0) + Isoheneicosanoyl-CoA => PA(i-13:0/i-21:0) + Coenzyme A; catalysed by 1-Acyl-sn-glycerol-3-phosphate acyltransferase epsilon
4. Cytidine triphosphate + PA(i-13:0/i-21:0) => Pyrophosphate + CDP-DG(i-13:0/i-21:0); catalysed by Phosphatidate cytidylyltransferase 2
5. CDP-DG(i-13:0/i-21:0) + Glycerol 3-phosphate => PGP(i-13:0/i-21:0) + Cytidine monophosphate; catalysed by CDP-diacylglycerol--glycerol-3-phosphate 3-phosphatidyltransferase, mitochondrial

Proteins
Glycerol-3-phosphate dehydrogenase [NAD(+)], cytoplasmic (Gpd1, P13707); Glycerol-3-phosphate dehydrogenase [NAD(+)], cytoplasmic (Gpd1, Q5DTS5); 1-Acyl-sn-glycerol-3-phosphate acyltransferase epsilon (Agpat5, Q9D1E8); 1-acyl-sn-glycerol-3-phosphate acyltransferase epsilon (Agpat5, Q8CGN6); Phosphatidate cytidylyltransferase 2 (Cds2, Q99L43); Phosphatidate cytidylyltransferase 2 (Cds2, Q6NSU1); CDP-diacylglycerol--glycerol-3-phosphate 3-phosphatidyltransferase, mitochondrial (Pgs1, Q8BHF7); CDP-diacylglycerol--glycerol-3-phosphate 3-phosphatidyltransferase, mitochondrial (Pgs1, Q8R4R7); Phosphatidylglycerophosphatase and protein-tyrosine phosphatase 1 (Ptpmt1, Q66GT5); Phosphatidylglycerophosphatase and protein-tyrosine phosphatase 1 (Ptpmt1, Q9D622); Glycerol-3-phosphate acyltransferase; Cardiolipin synthase

Genes in the diagram
Gpam, Crls1

Metabolites
CDP-DG(18:2(9Z,11Z)/a-25:0); CDP-DG(i-13:0/i-21:0); Coenzyme A; Cytidine monophosphate; Cytidine triphosphate; Dihydroxyacetone phosphate; Glycerol 3-phosphate; Hydrogen Ion; Isoheneicosanoyl-CoA; Isotridecanoyl-CoA; LysoPA(i-13:0/0:0); NAD; NADH; PA(i-13:0/i-21:0); PG(16:0/16:0); PGP(i-13:0/i-21:0); Phosphate; Pyrophosphate; Water